One subsystem of blankName (QuantitativeBiology/ai-hackathon-humangem), a genome-scale metabolic model of Homo sapiens: 4157 reactions and 563 genes (part 10 of 19).

- bilirubin [extracellular] -> bilirubin [cytosol]. MAR05440, no gene assigned. PMID 12883891, 12856180, 11023036, 1554704, 18021224, 4553030, 793184, 8725559, 8781017, 12739169.
- ATP [cytosol] + GSH [cytosol] + H2O [cytosol] -> ADP [cytosol] + GSH [extracellular] + H+ [cytosol] + Pi [cytosol]. MAR05442, encoded by ABCC5.
- ATP [cytosol] + glutathionyl-leukotriene C4 [cytosol] + H2O [cytosol] -> ADP [cytosol] + glutathionyl-leukotriene C4 [extracellular] + H+ [cytosol] + Pi [cytosol]. MAR05443, encoded by ABCC5.
- ATP [cytosol] + H2O [cytosol] + S-glutathionyl-2-4-dinitrobenzene [cytosol] -> ADP [cytosol] + H+ [cytosol] + Pi [cytosol] + S-glutathionyl-2-4-dinitrobenzene [extracellular]. MAR05444, encoded by ABCC5.
- ATP [cytosol] + H2O [cytosol] + S-glutathionyl-ethacrynic acid [cytosol] -> ADP [cytosol] + H+ [cytosol] + Pi [cytosol] + S-glutathionyl-ethacrynic acid [extracellular]. MAR05445, encoded by ABCC5.
- citrate [extracellular] + H+ [extracellular] -> citrate [cytosol] + H+ [cytosol]. MAR05993, no gene assigned.
- citrate [extracellular] + Na+ [extracellular] -> citrate [cytosol] + Na+ [cytosol]. MAR05994, encoded by SLC13A2 or SLC13A5.
- citrate [extracellular] + 2 Na+ [extracellular] -> citrate [cytosol] + 2 Na+ [cytosol]. MAR05995, encoded by SLC13A2.
- citrate [extracellular] + 3 Na+ [extracellular] -> citrate [cytosol] + 3 Na+ [cytosol]. MAR05996, encoded by SLC7A6 or SLC13A3. PMID 12739168, 12915942.
- citrate [extracellular] + 4 Na+ [extracellular] -> citrate [cytosol] + 4 Na+ [cytosol]. MAR05997, encoded by SLC13A5. PMID 12915942.
- Na+ [extracellular] + Pi [extracellular] -> Na+ [cytosol] + Pi [cytosol]. MAR06057, encoded by SLC17A1. PMID 12811560.
- prostaglandin F2alpha [extracellular] -> prostaglandin F2alpha [cytosol]. MAR06247, encoded by SLC22A2 or SLC22A3 or SLCO2A1 or SLC22A1. PMID 12883891, 12856180, 11023036, 1554704, 18021224, 4553030, 793184, 8725559, 8781017, 12739169.
- prostaglandin D2 [extracellular] -> prostaglandin D2 [cytosol]. MAR06266, encoded by SLCO2A1. PMID 12883891, 12856180, 11023036, 1554704, 18021224, 4553030, 793184, 8725559, 8781017, 12739169.
- alpha-tocotrienol [cytosol] <-> alpha-tocotrienol [extracellular]. MAR06424, no gene assigned.
- gamma-tocotrienol [extracellular] -> gamma-tocotrienol [cytosol]. MAR06439, no gene assigned.
- gamma-tocotrienol [cytosol] <-> gamma-tocotrienol [endoplasmic reticulum]. MAR06440, no gene assigned.
- gamma-tocopherol [cytosol] <-> gamma-tocopherol [extracellular]. MAR06462, no gene assigned.
- alpha-tocopherol [cytosol] <-> alpha-tocopherol [extracellular]. MAR06474, encoded by NPC1L1 and SCARB1.
- FAD [cytosol] <-> FAD [extracellular]. MAR06512, encoded by MTREX or PHPT1 or MTMR1 or PLPP1 or TRNT1 or MTMR2 or SGPP1 or MTMR6 or PLPP2 or PLPP3 or SGPP2. PMID 14977409, 17466261.
- hydrogen-cyanide [cytosol] <-> hydrogen-cyanide [extracellular]. MAR06516, no gene assigned.
- retinol [extracellular] -> retinol [cytosol]. MAR06628, encoded by (RBP1 and STRA6 and RBP4) or (RBP2 and STRA6 and RBP4).
- retinol [cytosol] <-> retinol [endoplasmic reticulum]. MAR06629, no gene assigned.
- benzo[a]pyrene [extracellular] -> benzo[a]pyrene [cytosol]. MAR07109, no gene assigned.
- naphthalene [extracellular] -> naphthalene [cytosol]. MAR07111, no gene assigned.
- aflatoxin B1 [extracellular] -> aflatoxin B1 [cytosol]. MAR07113, no gene assigned.
- trichloroethene [extracellular] -> trichloroethene [cytosol]. MAR07115, no gene assigned.
- bromobenzene [extracellular] -> bromobenzene [cytosol]. MAR07117, no gene assigned.
- 7,12-dimethylbenz[a]anthracene [extracellular] -> 7,12-dimethylbenz[a]anthracene [cytosol]. MAR07119, no gene assigned.
- 4-(n-nitrosomethylamino)-1-(3-pyridyl)-1-butanone [extracellular] -> 4-(n-nitrosomethylamino)-1-(3-pyridyl)-1-butanone [cytosol]. MAR07121, no gene assigned.
- 1-nitronaphthalene [extracellular] -> 1-nitronaphthalene [cytosol]. MAR07123, no gene assigned.
- 1,1-dichloroethylene [extracellular] -> 1,1-dichloroethylene [cytosol]. MAR07125, no gene assigned.
- 1,2-dibromoethane [extracellular] -> 1,2-dibromoethane [cytosol]. MAR07127, no gene assigned.
- heparan sulfate proteoglycan [Golgi apparatus] -> heparan sulfate proteoglycan [extracellular]. MAR07223, no gene assigned.
- heparan sulfate proteoglycan [extracellular] -> heparan sulfate proteoglycan [lysosome]. MAR07224, no gene assigned.
- xylitol [cytosol] <-> xylitol [extracellular]. MAR07253, no gene assigned.
- keratan sulfate I [Golgi apparatus] -> keratan sulfate I [extracellular]. MAR07372, no gene assigned.
- keratan sulfate I [extracellular] -> keratan sulfate I [lysosome]. MAR07374, no gene assigned.
- keratan sulfate II (core 2-linked) [Golgi apparatus] -> keratan sulfate II (core 2-linked) [extracellular]. MAR07453, no gene assigned.
- keratan sulfate II (core 2-linked) [extracellular] -> keratan sulfate II (core 2-linked) [lysosome]. MAR07454, no gene assigned.
- keratan sulfate II (core 4-linked) [Golgi apparatus] -> keratan sulfate II (core 4-linked) [extracellular]. MAR07482, no gene assigned.
- keratan sulfate II (core 4-linked) [extracellular] -> keratan sulfate II (core 4-linked) [lysosome]. MAR07483, no gene assigned.
- chondroitin sulfate A (GalNAc4S-GlcA) proteoglycan [Golgi apparatus] -> chondroitin sulfate A (GalNAc4S-GlcA) proteoglycan [extracellular]. MAR07499, encoded by SLC29A2.
- chondroitin sulfate A (GalNAc4S-GlcA) proteoglycan [extracellular] -> chondroitin sulfate A (GalNAc4S-GlcA) proteoglycan [lysosome]. MAR07500, no gene assigned.
- chondroitin sulfate B - dermatan sulfate (IdoA2S-GalNAc4S) proteoglycan [Golgi apparatus] -> chondroitin sulfate B - dermatan sulfate (IdoA2S-GalNAc4S) proteoglycan [extracellular]. MAR07511, no gene assigned.
- chondroitin sulfate B - dermatan sulfate (IdoA2S-GalNAc4S) proteoglycan [extracellular] -> chondroitin sulfate B - dermatan sulfate (IdoA2S-GalNAc4S) proteoglycan [lysosome]. MAR07512, no gene assigned.
- chondroitin sulfate C (GalNAc6S-GlcA) proteoglycan [Golgi apparatus] -> chondroitin sulfate C (GalNAc6S-GlcA) proteoglycan [extracellular]. MAR07523, no gene assigned.
- chondroitin sulfate C (GalNAc6S-GlcA) proteoglycan [extracellular] -> chondroitin sulfate C (GalNAc6S-GlcA) proteoglycan [lysosome]. MAR07524, no gene assigned.
- chondroitin sulfate D (GlcNAc6S-GlcA2S) proteoglycan [Golgi apparatus] -> chondroitin sulfate D (GlcNAc6S-GlcA2S) proteoglycan [extracellular]. MAR07539, no gene assigned.
- chondroitin sulfate D (GlcNAc6S-GlcA2S) proteoglycan [extracellular] -> chondroitin sulfate D (GlcNAc6S-GlcA2S) proteoglycan [lysosome]. MAR07540, no gene assigned.
- chondroitin sulfate E (GalNAc4,6diS-GlcA) proteoglycan [Golgi apparatus] -> chondroitin sulfate E (GalNAc4,6diS-GlcA) proteoglycan [extracellular]. MAR07555, no gene assigned.
- chondroitin sulfate E (GalNAc4,6diS-GlcA) proteoglycan [extracellular] -> chondroitin sulfate E (GalNAc4,6diS-GlcA) proteoglycan [lysosome]. MAR07556, no gene assigned.
- PA6 [Golgi apparatus] -> PA6 [extracellular]. MAR07579, no gene assigned.
- PA6 [extracellular] -> PA6 [lysosome]. MAR07581, no gene assigned.
- n2m2nmasn [Golgi apparatus] <-> n2m2nmasn [extracellular]. MAR07583, no gene assigned.
- n2m2nmasn [extracellular] -> n2m2nmasn [lysosome]. MAR07584, no gene assigned.
- 2-acetyl-1-alkyl-sn-glycero-3-phosphocholine [cytosol] <-> 2-acetyl-1-alkyl-sn-glycero-3-phosphocholine [extracellular]. MAR07608, no gene assigned.
- 1-organyl-2-lyso-sn-glycero-3-phosphocholine [cytosol] <-> 1-organyl-2-lyso-sn-glycero-3-phosphocholine [extracellular]. MAR07609, no gene assigned.
- 3 5-hydroxy-L-tryptophan [cytosol] + 2 ATP [cytosol] + 2 H2O [cytosol] -> 3 5-hydroxy-L-tryptophan [extracellular] + 2 ADP [cytosol] + 2 H+ [cytosol] + 2 Pi [cytosol]. MAR07634, encoded by SLC18A1 or SLC18A2.
- 3 adrenaline [cytosol] + 2 ATP [cytosol] + 2 H2O [cytosol] -> 2 ADP [cytosol] + 3 adrenaline [extracellular] + 2 H+ [cytosol] + 2 Pi [cytosol]. MAR07635, encoded by SLC18A1 or SLC18A2.
- adrenaline [cytosol] <-> adrenaline [extracellular]. MAR09192, encoded by SLC22A2 or SLC29A4 or SLC22A1.
- apoC-lys [cytosol] <-> apoC-lys [extracellular]. MAR07660, no gene assigned.
- 1-methylnicotinamide [cytosol] + ATP [cytosol] + H2O [cytosol] -> 1-methylnicotinamide [extracellular] + ADP [cytosol] + H+ [cytosol] + Pi [cytosol]. MAR07679, no gene assigned.
- 1-methylnicotinamide [cytosol] <-> 1-methylnicotinamide [extracellular]. MAR09618, encoded by SLC22A2 or SLC22A1.
- cys-gly [extracellular] + 2 H+ [extracellular] -> cys-gly [cytosol] + 2 H+ [cytosol]. MAR07680, encoded by SLC15A1 or SLC15A2.
- PNP [cytosol] <-> PNP [extracellular]. MAR07690, no gene assigned.
- ATP [cytosol] + cAMP [cytosol] + H2O [cytosol] -> ADP [cytosol] + cAMP [extracellular] + H+ [cytosol] + Pi [cytosol]. MAR07691, encoded by ABCC5 or ABCC11 or ABCC4.
- ATP [cytosol] + cGMP [cytosol] + H2O [cytosol] -> ADP [cytosol] + cGMP [extracellular] + H+ [cytosol] + Pi [cytosol]. MAR07692, encoded by ABCC5 or ABCC11 or ABCC4.
- heme [cytosol] <-> heme [extracellular]. MAR07735, encoded by SLC46A1. PMID 17129779.
- NAD+ [cytosol] -> NAD+ [extracellular]. MAR07774, no gene assigned.
- ADP [cytosol] -> ADP [extracellular]. MAR07781, no gene assigned.
- CTP [cytosol] -> CTP [extracellular]. MAR07787, no gene assigned.
- CO [cytosol] <-> CO [extracellular]. MAR07798, no gene assigned.
- ethanolamine [cytosol] <-> ethanolamine [extracellular]. MAR07896, no gene assigned.
- dITP [cytosol] <-> dITP [extracellular]. MAR07900, no gene assigned.
- hemoglobin [cytosol] <-> hemoglobin [extracellular]. MAR07901, no gene assigned. PMID 12883891, 12856180, 11023036, 1554704, 18021224, 4553030, 793184, 8725559, 8781017, 12739169.
- Na+ [extracellular] + selenate [extracellular] -> Na+ [cytosol] + selenate [cytosol]. MAR07904, encoded by SLC13A1.
- ADP-ribose [cytosol] <-> ADP-ribose [extracellular]. MAR07905, encoded by CD38.
- dihydroneopterin [cytosol] <-> dihydroneopterin [extracellular]. MAR07906, no gene assigned.
- 6beta-hydroxytestosterone [cytosol] <-> 6beta-hydroxytestosterone [extracellular]. MAR07961, no gene assigned.
- ATP [cytosol] + estrone-glucuronide [cytosol] + H2O [cytosol] -> ADP [cytosol] + estrone-glucuronide [extracellular] + H+ [cytosol] + Pi [cytosol]. MAR07964, encoded by ABCC3.
- androsterone-glucuronide [cytosol] + ATP [cytosol] + H2O [cytosol] -> ADP [cytosol] + androsterone-glucuronide [extracellular] + H+ [cytosol] + Pi [cytosol]. MAR07967, encoded by ABCC1.
- 5alpha-dihydrotestosterone-sulfate [cytosol] <-> 5alpha-dihydrotestosterone-sulfate [extracellular]. MAR07975, no gene assigned.
- testosterone sulfate [cytosol] <-> testosterone sulfate [extracellular]. MAR07979, no gene assigned.
- ATP [cytosol] + etiocholan-3alpha-ol-17-one 3-glucuronide [cytosol] + H2O [cytosol] -> ADP [cytosol] + etiocholan-3alpha-ol-17-one 3-glucuronide [extracellular] + H+ [cytosol] + Pi [cytosol]. MAR07982, encoded by ABCC1.
- 16-glucuronide-estriol [cytosol] + ATP [cytosol] + H2O [cytosol] -> 16-glucuronide-estriol [extracellular] + ADP [cytosol] + H+ [cytosol] + Pi [cytosol]. MAR07986, encoded by ABCC1.
- 5alpha-dihydrotestosterone-glucuronide [cytosol] + ATP [cytosol] + H2O [cytosol] -> 5alpha-dihydrotestosterone-glucuronide [extracellular] + ADP [cytosol] + H+ [cytosol] + Pi [cytosol]. MAR07990, encoded by ABCC1.
- vitamin D2 [cytosol] <-> vitamin D2 [extracellular]. MAR07994, no gene assigned.
- 25-hydroxyvitamin D2 [cytosol] <-> 25-hydroxyvitamin D2 [extracellular]. MAR07997, no gene assigned.
- calcidiol [cytosol] <-> calcidiol [extracellular]. MAR08010, no gene assigned.
- [protein]-L-lysine [cytosol] <-> [protein]-L-lysine [extracellular]. MAR08023, no gene assigned.
- [protein]-L-lysine [extracellular] <-> [protein]-L-lysine [nucleus]. Peptide (Lysine) Nuclear Transport via Diffusion (EC 3.1.4.17), no gene assigned.
- [protein]-L-lysine [cytosol] <-> [protein]-L-lysine [nucleus]. MAR08024, no gene assigned.
- debrisoquin [cytosol] <-> debrisoquin [extracellular]. MAR08031, encoded by SLC22A2.
- 4-hydroxy-debrisoquine [cytosol] <-> 4-hydroxy-debrisoquine [extracellular]. MAR08033, no gene assigned.
- 4-nitrocatechol [cytosol] <-> 4-nitrocatechol [extracellular]. MAR08035, no gene assigned.
- coumarin [cytosol] <-> coumarin [extracellular]. MAR08039, no gene assigned.
- umbelliferone [cytosol] <-> umbelliferone [extracellular]. MAR08041, no gene assigned.
- antipyrine [cytosol] <-> antipyrine [extracellular]. MAR08042, no gene assigned.
- edaravone [cytosol] <-> edaravone [extracellular]. MAR08044, no gene assigned.
- omeprazole [cytosol] <-> omeprazole [extracellular]. MAR08045, no gene assigned.
- 5-hydroxy-omeprazole [cytosol] <-> 5-hydroxy-omeprazole [extracellular]. MAR08047, no gene assigned.
- paclitaxel [cytosol] <-> paclitaxel [extracellular]. MAR08048, no gene assigned.
- 6-hydroxypaclitaxel [cytosol] <-> 6-hydroxypaclitaxel [extracellular]. MAR08050, no gene assigned.
- tolbutamide [cytosol] <-> tolbutamide [extracellular]. MAR08051, no gene assigned.
- 4-hydroxy-tolbutamide [cytosol] <-> 4-hydroxy-tolbutamide [extracellular]. MAR08053, no gene assigned.
- nifedipine [cytosol] <-> nifedipine [extracellular]. MAR08054, no gene assigned.
- hydroxy-nifedipine [cytosol] <-> hydroxy-nifedipine [extracellular]. MAR08056, no gene assigned.
- ebastine [cytosol] <-> ebastine [extracellular]. MAR08057, no gene assigned.
- hydroxylated-ebastine [cytosol] <-> hydroxylated-ebastine [extracellular]. MAR08061, no gene assigned.
- deoxyribose [cytosol] <-> deoxyribose [extracellular]. MAR08073, no gene assigned.
- 2-methylcitrate [cytosol] <-> 2-methylcitrate [extracellular]. MAR08079, no gene assigned.
- 3,4-dihydroxyphenylethyleneglycol [cytosol] <-> 3,4-dihydroxyphenylethyleneglycol [extracellular]. MAR08080, no gene assigned.
- norepinephrine sulfate [cytosol] -> norepinephrine sulfate [extracellular]. MAR08095, no gene assigned.
- 4-nitrophenyl-sulfate [cytosol] <-> 4-nitrophenyl-sulfate [extracellular]. MAR08101, no gene assigned.
- 4-pyridoxate [cytosol] + ATP [cytosol] + H2O [cytosol] -> 4-pyridoxate [extracellular] + ADP [cytosol] + H+ [cytosol] + Pi [cytosol]. MAR08103, no gene assigned.
- 5-alpha-dihydrotestosterone [cytosol] <-> 5-alpha-dihydrotestosterone [extracellular]. MAR08104, no gene assigned.
- gal-glcnac-gal-globoside [cytosol] <-> gal-glcnac-gal-globoside [extracellular]. MAR08154, no gene assigned.
- sialyl(1,3)-sialyl(2,6)-galactosylgloboside [cytosol] <-> sialyl(1,3)-sialyl(2,6)-galactosylgloboside [extracellular]. MAR08158, no gene assigned.
- sialyl(2,3)-sialyl(2,6)-galactosylgloboside [cytosol] <-> sialyl(2,3)-sialyl(2,6)-galactosylgloboside [extracellular]. MAR08161, no gene assigned.
- disialylgalactosylgloboside [cytosol] <-> disialylgalactosylgloboside [extracellular]. MAR08164, no gene assigned.
- digalactosylceramidesulfate [cytosol] <-> digalactosylceramidesulfate [extracellular]. MAR08214, no gene assigned.
- fucosyl-galactosylgloboside [cytosol] <-> fucosyl-galactosylgloboside [extracellular]. MAR08223, no gene assigned.
- acetyl-CoA [cytosol] <-> acetyl-CoA [Golgi apparatus]. MAR08225, encoded by SLC33A1.
- 9-O-acetylated-GD3 [cytosol] <-> 9-O-acetylated-GD3 [extracellular]. MAR08229, no gene assigned.
- 9-O-acetylated-GT3 [cytosol] <-> 9-O-acetylated-GT3 [extracellular]. MAR08231, no gene assigned.
- sphinganine-1-phosphate [cytosol] <-> sphinganine-1-phosphate [extracellular]. MAR08240, no gene assigned.
- sphingosylphosphorylcholine [cytosol] <-> sphingosylphosphorylcholine [extracellular]. MAR08247, no gene assigned.
- galgalgalthcrm heparan sulfate [cytosol] <-> galgalgalthcrm heparan sulfate [extracellular]. MAR08253, no gene assigned.
- fucacgalfucgalacglcgalgluside heparan sulfate [cytosol] <-> fucacgalfucgalacglcgalgluside heparan sulfate [extracellular]. MAR08266, no gene assigned.
- fucgalfucgalacglcgalgluside heparan sulfate [cytosol] <-> fucgalfucgalacglcgalgluside heparan sulfate [extracellular]. MAR08270, no gene assigned.
- glycolipid [cytosol] <-> glycolipid [extracellular]. MAR08273, no gene assigned.
- galfuc12gal14acglcgalgluside heparan sulfate [cytosol] <-> galfuc12gal14acglcgalgluside heparan sulfate [extracellular]. MAR08283, no gene assigned.
- type III A glycolipid [cytosol] <-> type III A glycolipid [extracellular]. MAR08290, no gene assigned.
- type IIIAb [cytosol] <-> type IIIAb [extracellular]. MAR08297, no gene assigned.
- galfucgalacglcgal14acglcgalgluside heparan sulfate [cytosol] <-> galfucgalacglcgal14acglcgalgluside heparan sulfate [extracellular]. MAR08300, no gene assigned.
- galgalfucfucgalacglcgalacglcgal14acglcgalgluside heparan sulfate [cytosol] <-> galgalfucfucgalacglcgalacglcgal14acglcgalgluside heparan sulfate [extracellular]. MAR08304, no gene assigned.
- fucfucfucgalacglc13galacglcgal14acglcgalgluside heparan sulfate [cytosol] <-> fucfucfucgalacglc13galacglcgal14acglcgalgluside heparan sulfate [extracellular]. MAR08311, no gene assigned.
- fucfuc132galacglcgal14acglcgalgluside heparan sulfate [cytosol] <-> fucfuc132galacglcgal14acglcgalgluside heparan sulfate [extracellular]. MAR08313, no gene assigned.
- fucfucfucgalacglcgal14acglcgalgluside heparan sulfate [cytosol] <-> fucfucfucgalacglcgal14acglcgalgluside heparan sulfate [extracellular]. MAR08315, no gene assigned.
- IV3Neu5Ac,III4Fuc-Lc4Cer [cytosol] <-> IV3Neu5Ac,III4Fuc-Lc4Cer [extracellular]. MAR08321, no gene assigned.
- lacto-N-fucopentaosyl-III-ceramide [cytosol] <-> lacto-N-fucopentaosyl-III-ceramide [extracellular]. MAR08324, no gene assigned.
- 3,8-LD1 [cytosol] <-> 3,8-LD1 [extracellular]. MAR08329, no gene assigned.
- III3Fuc-nLc6Cer [cytosol] <-> III3Fuc-nLc6Cer [extracellular]. MAR08336, no gene assigned.
- VI3NeuAc-nLc6Cer [cytosol] <-> VI3NeuAc-nLc6Cer [extracellular]. MAR08339, no gene assigned.
- L-arabinose [cytosol] <-> L-arabinose [extracellular]. MAR08340, no gene assigned.
- L-arabitol [cytosol] -> L-arabitol [extracellular]. MAR08343, no gene assigned.
- chitin-component [cytosol] <-> chitin-component [extracellular]. MAR08374, no gene assigned.
- H2O2 [cytosol] <-> H2O2 [extracellular]. MAR08408, no gene assigned.
- 2,6-dimethylheptanoyl-carnitine [cytosol] <-> 2,6-dimethylheptanoyl-carnitine [extracellular]. MAR08420, no gene assigned.
- 1-alkyl-2-lysoglycerol-3-phosphocholine [cytosol] <-> 1-alkyl-2-lysoglycerol-3-phosphocholine [extracellular]. MAR08520, no gene assigned.
- tyramine-O-sulfate [cytosol] -> tyramine-O-sulfate [extracellular]. MAR08536, no gene assigned.
- maltodecaose [cytosol] <-> maltodecaose [extracellular]. MAR08567, no gene assigned.
- maltose [cytosol] <-> maltose [extracellular]. MAR08586, encoded by SLC2A3.
- androsterone [cytosol] <-> androsterone [extracellular]. MAR08593, no gene assigned.
- limonene [cytosol] <-> limonene [extracellular]. MAR08595, no gene assigned.
- (-)-trans-carveol [cytosol] <-> (-)-trans-carveol [extracellular]. MAR08597, no gene assigned.
- perillyl alcohol [cytosol] <-> perillyl alcohol [extracellular]. MAR08599, no gene assigned.
- (+)-alpha-pinene [cytosol] <-> (+)-alpha-pinene [extracellular]. MAR08600, no gene assigned.
- alpha-pinene-oxide [cytosol] <-> alpha-pinene-oxide [extracellular]. MAR08602, no gene assigned.
- aquacob(III)alamin [extracellular] -> aquacob(III)alamin [cytosol]. MAR08612, no gene assigned.
- cytosine [cytosol] <-> cytosine [extracellular]. MAR08636, encoded by SLC29A2.
- cortisol [cytosol] <-> cortisol [extracellular]. MAR08678, no gene assigned.
- corticosterone [cytosol] <-> corticosterone [extracellular]. MAR08679, no gene assigned.
- 3-mercaptolactate-cysteine-disulfide [cytosol] -> 3-mercaptolactate-cysteine-disulfide [extracellular]. MAR08686, no gene assigned.
- beta-carotene [cytosol] <-> beta-carotene [extracellular]. MAR08696, no gene assigned.
- dopamine-3-O-sulfate [cytosol] -> dopamine-3-O-sulfate [extracellular]. MAR08723, no gene assigned.
- 3 Na+ [extracellular] + selenate [extracellular] -> 3 Na+ [cytosol] + selenate [cytosol]. MAR08732, encoded by SLC13A1.
- D-tagatose [extracellular] -> D-tagatose [cytosol]. MAR08760, no gene assigned. PMID 33715524.
- phenylacetylglutamine [cytosol] <-> phenylacetylglutamine [extracellular]. MAR08797, no gene assigned.
- dehydroascorbic acid [cytosol] <-> dehydroascorbic acid [extracellular]. MAR08846, encoded by SLC2A3 or SLC2A1 or SLC2A4.
- 3,5,3-triiodothyronine-4-sulfate [cytosol] -> 3,5,3-triiodothyronine-4-sulfate [extracellular]. MAR08849, no gene assigned.
- ATP [cytosol] + H2O [cytosol] + testosterone glucuronide [cytosol] -> ADP [cytosol] + H+ [cytosol] + Pi [cytosol] + testosterone glucuronide [extracellular]. MAR08850, encoded by ABCC1.
- testosterone [cytosol] <-> testosterone [extracellular]. MAR08852, no gene assigned.
- 3 Na+ [extracellular] + thiosulfate [extracellular] -> 3 Na+ [cytosol] + thiosulfate [cytosol]. MAR08853, encoded by SLC13A1.
- thromboxane A2 [cytosol] <-> thromboxane A2 [extracellular]. MAR08854, no gene assigned.
- 12-hydroxydodecanoic acid [cytosol] <-> 12-hydroxydodecanoic acid [extracellular]. MAR08863, no gene assigned.
- 14-hydroxytetradecanoic acid [cytosol] <-> 14-hydroxytetradecanoic acid [extracellular]. MAR08864, no gene assigned.
- 16-hydroxyhexadecanoic acid [cytosol] <-> 16-hydroxyhexadecanoic acid [extracellular]. MAR08865, no gene assigned.
- 19-hydroxytestosterone [cytosol] <-> 19-hydroxytestosterone [extracellular]. MAR08866, no gene assigned.
- aflatoxin B1-exo-8,9-epoxide [cytosol] <-> aflatoxin B1-exo-8,9-epoxide [extracellular]. MAR08869, no gene assigned.
- estradiol-17beta [cytosol] <-> estradiol-17beta [extracellular]. MAR08870, no gene assigned.
- IV3NeuAc,III3Fuc-nLc4Cer [cytosol] <-> IV3NeuAc,III3Fuc-nLc4Cer [extracellular]. MAR08873, no gene assigned.
- globoside [cytosol] <-> globoside [extracellular]. MAR08878, no gene assigned.
- GD1beta [cytosol] <-> GD1beta [extracellular]. MAR08881, no gene assigned.
- GD1c [cytosol] <-> GD1c [extracellular]. MAR08883, no gene assigned.
- betaine [extracellular] + 2 Na+ [extracellular] -> betaine [cytosol] + 2 Na+ [cytosol]. MAR08889, encoded by SLC6A12.
- ATP [cytosol] + H2O [cytosol] + K+ [extracellular] -> ADP [cytosol] + H+ [cytosol] + K+ [cytosol] + Pi [cytosol]. MAR08892 (EC 3.6.3.10), encoded by (ATP4A and ATP4B) or (ATP12A and ATP4B).
- glycerate [cytosol] -> glycerate [extracellular]. MAR08893, no gene assigned.
- GP1calpha [cytosol] <-> GP1calpha [extracellular]. MAR08896, no gene assigned.
- GP1c [cytosol] <-> GP1c [extracellular]. MAR08898, no gene assigned.
- GQ1balpha [cytosol] <-> GQ1balpha [extracellular]. MAR08899, no gene assigned.
- GQ1b [cytosol] <-> GQ1b [extracellular]. MAR08901, no gene assigned.
- GT1a [cytosol] <-> GT1a [extracellular]. MAR08903, no gene assigned.
- 4-hydroxy-17beta-estradiol [cytosol] <-> 4-hydroxy-17beta-estradiol [extracellular]. MAR08905, no gene assigned.
- 4-hydroxyphenylacetate [cytosol] <-> 4-hydroxyphenylacetate [extracellular]. MAR08907, no gene assigned.
- lactose [Golgi apparatus] -> lactose [cytosol]. MAR08913, no gene assigned.
- lactose [cytosol] <-> lactose [lysosome]. MAR08763, no gene assigned.
- Na+ [extracellular] + NH3 [cytosol] -> Na+ [cytosol] + NH3 [extracellular]. MAR08925, encoded by SLC9A3 or SLC9A1 or SLC9A2.
- (1R,2S)-naphthalene 1,2-oxide [cytosol] <-> (1R,2S)-naphthalene 1,2-oxide [extracellular]. MAR08927, no gene assigned.
- progesterone [cytosol] <-> progesterone [extracellular]. MAR08931, no gene assigned.
- XTP [cytosol] <-> XTP [extracellular]. MAR09173, no gene assigned.
- itaconate [cytosol] <-> itaconate [extracellular]. MAR09175, no gene assigned.
- estriol [cytosol] <-> estriol [extracellular]. MAR09176, no gene assigned.
- D-arginine [cytosol] <-> D-arginine [extracellular]. MAR09182, no gene assigned.
- ADP-glucose [cytosol] <-> ADP-glucose [extracellular]. MAR09183, no gene assigned.
- ADP-mannose [cytosol] <-> ADP-mannose [extracellular]. MAR09184, no gene assigned.
- D-ribulose [cytosol] <-> D-ribulose [extracellular]. MAR09185, no gene assigned.
- glucose-1,6-bisphosphate [cytosol] <-> glucose-1,6-bisphosphate [extracellular]. MAR09187, no gene assigned.
- hyodeoxycholate [cytosol] <-> hyodeoxycholate [extracellular]. MAR09188, no gene assigned.
- glycodeoxycholate [cytosol] <-> glycodeoxycholate [extracellular]. MAR09189, no gene assigned.
- agmatine [cytosol] <-> agmatine [extracellular]. MAR09193, encoded by SLC22A2.
- Fe3+ [extracellular] -> Fe3+ [cytosol]. MAR09196, encoded by HEPH or SLC40A1.
- lipoic acid [extracellular] + 2 Na+ [extracellular] -> lipoic acid [cytosol] + 2 Na+ [cytosol]. MAR09608, encoded by SLC5A6. PMID 9516450, 10329687, 15561972.
- Na+ [extracellular] + succinate [extracellular] -> Na+ [cytosol] + succinate [cytosol]. MAR09610, encoded by SLC13A2.
- L-iduronic acid [cytosol] -> L-iduronic acid [extracellular]. MAR09636, no gene assigned.
- 5-deoxyadenosine [cytosol] <-> 5-deoxyadenosine [extracellular]. MAR09637, no gene assigned.
- 4-aminobutanal [cytosol] <-> 4-aminobutanal [extracellular]. MAR09638, no gene assigned.
- alloxan [cytosol] <-> alloxan [extracellular]. MAR09639, no gene assigned.
- sphingosine [cytosol] <-> sphingosine [extracellular]. MAR09641, no gene assigned.
- ADP-ribose-2-phosphate [cytosol] <-> ADP-ribose-2-phosphate [extracellular]. MAR09642, no gene assigned.
- G00040 [cytosol] <-> G00040 [extracellular]. MAR09643, no gene assigned.
- G00079 [cytosol] <-> G00079 [extracellular]. MAR09644, no gene assigned.
- G00082 [cytosol] <-> G00082 [extracellular]. MAR09645, no gene assigned.
- V3(NeuAc)2-Gb5Cer [cytosol] <-> V3(NeuAc)2-Gb5Cer [extracellular]. MAR09647, no gene assigned.
- G00086 [cytosol] <-> G00086 [extracellular]. MAR09651, no gene assigned.
- homovanillate [cytosol] -> homovanillate [extracellular]. MAR09652, no gene assigned.
- 4-hydroxyretinoic acid [cytosol] <-> 4-hydroxyretinoic acid [extracellular]. MAR09656, no gene assigned.
- 3-deoxy-D-glycero-D-galacto-2-nonulosonic acid [cytosol] <-> 3-deoxy-D-glycero-D-galacto-2-nonulosonic acid [extracellular]. MAR09657, no gene assigned.
- eumelanin [cytosol] <-> eumelanin [extracellular]. MAR09659, no gene assigned.
- dolichol [cytosol] -> dolichol [extracellular]. MAR09720, no gene assigned.
- glycogen [cytosol] <-> glycogen [extracellular]. MAR09728, no gene assigned.
- D-glucitol [cytosol] <-> D-glucitol [extracellular]. MAR04312, encoded by ARCN1 or COPE or COPB1 or COPG2 or COPG1 or COPB2.
- creatine-phosphate [mitochondria] -> creatine-phosphate [cytosol]. MAR08430, no gene assigned.
- creatine-phosphate [cytosol] <-> creatine-phosphate [extracellular]. Transport of Creatine Phosphate, Extracellular (Assumed Diffusion), no gene assigned.
- (S)-3-sulfolactate [mitochondria] -> (S)-3-sulfolactate [cytosol]. MAR08070, no gene assigned.
- (S)-3-sulfolactate [cytosol] -> (S)-3-sulfolactate [extracellular]. MAR08071, no gene assigned.
- SAM [cytosol] -> SAM [mitochondria]. MAR09015, encoded by SLC25A26. PMID 14674884.
- FAD [cytosol] -> FAD [mitochondria]. MAR09020, encoded by SLC25A32. PMID 32166001.
- pentanoyl-CoA [cytosol] <-> pentanoyl-CoA [mitochondria]. MAR00166, no gene assigned.
- heptanoyl-CoA [cytosol] <-> heptanoyl-CoA [mitochondria]. MAR00172, no gene assigned.
- octanoyl-CoA [cytosol] <-> octanoyl-CoA [mitochondria]. MAR00175, no gene assigned.
- nonanoyl-CoA [cytosol] <-> nonanoyl-CoA [mitochondria]. MAR00178, no gene assigned.
- decanoyl-CoA [cytosol] <-> decanoyl-CoA [mitochondria]. MAR00182, no gene assigned.
- undecanoyl-CoA [cytosol] <-> undecanoyl-CoA [mitochondria]. MAR00185, no gene assigned.
- acyl-CoA pool [cytosol] -> acyl-CoA pool [mitochondria]. MAR00578, no gene assigned. PMID 1550861.
- CL pool [cytosol] <-> CL pool [mitochondria]. MAR00587, no gene assigned.
- 5(S)-HPETE [cytosol] <-> 5(S)-HPETE [mitochondria]. MAR00962, no gene assigned.
- 5-oxo-6-trans-LTB4 [cytosol] <-> 5-oxo-6-trans-LTB4 [mitochondria]. MAR01145, no gene assigned.
- 3-oxo-10(R)-hydroxy-octadeca-(6E,8E,12Z)-trienoate [cytosol] <-> 3-oxo-10(R)-hydroxy-octadeca-(6E,8E,12Z)-trienoate [mitochondria]. MAR01173, no gene assigned.
- 5-oxo-(6E)-12-epi-LTB4 [cytosol] <-> 5-oxo-(6E)-12-epi-LTB4 [mitochondria]. MAR01187, no gene assigned.
- 3-oxo-10(S)-hydroxy-octadeca-(6E,8E,12Z)-trienoate [cytosol] <-> 3-oxo-10(S)-hydroxy-octadeca-(6E,8E,12Z)-trienoate [mitochondria]. MAR01215, no gene assigned.
- 20-COOH-10,11-dihydro-LTB4 [cytosol] <-> 20-COOH-10,11-dihydro-LTB4 [mitochondria]. MAR01243, no gene assigned.
- 10,11-dihydro-LTB4-CoA [cytosol] -> 10,11-dihydro-LTB4-CoA [mitochondria]. MAR01267, no gene assigned.
- 10,11-dihydro-12-epi-LTB4 [cytosol] <-> 10,11-dihydro-12-epi-LTB4 [mitochondria]. MAR01284, no gene assigned.
- HMG-CoA [cytosol] <-> HMG-CoA [mitochondria]. MAR01572, no gene assigned.
- 5beta-cholestan-3alpha,7alpha,12alpha-triol [cytosol] <-> 5beta-cholestan-3alpha,7alpha,12alpha-triol [mitochondria]. MAR01602, no gene assigned. PMID 12543708.
- cholesterol-STAR [cytosol] <-> cholesterol-STAR [mitochondria]. MAR01925, no gene assigned.
- isocaproic-aldehyde [mitochondria] -> isocaproic-aldehyde [cytosol]. MAR01930, no gene assigned.
- isocaproic-aldehyde [cytosol] <-> isocaproic-aldehyde [extracellular]. MAR08100, no gene assigned.
- isocaproic-aldehyde [cytosol] <-> isocaproic-aldehyde [endoplasmic reticulum]. 4-Methylpentanal Transport, Endoplasmatic Reticulum, no gene assigned. PMID 8428987.
- pregnenolone [cytosol] <-> pregnenolone [mitochondria]. MAR01936, no gene assigned.
- 11-deoxycortisol [cytosol] -> 11-deoxycortisol [mitochondria]. MAR01994, no gene assigned. PMID 15583024.
- cortisol [cytosol] <-> cortisol [mitochondria]. MAR01997, no gene assigned.
- 11-deoxycorticosterone [cytosol] -> 11-deoxycorticosterone [mitochondria]. MAR02008, no gene assigned. PMID 15583024.
- aldosterone [mitochondria] -> aldosterone [cytosol]. MAR02012, no gene assigned.
- aldosterone [cytosol] <-> aldosterone [extracellular]. MAR02013, no gene assigned.
- estrone-2,3-quinone [cytosol] <-> estrone-2,3-quinone [mitochondria]. MAR02065, no gene assigned.
- estrone-3,4-quinone [cytosol] <-> estrone-3,4-quinone [mitochondria]. MAR02080, no gene assigned.
- 17beta-estradiol-3,4-quinone [cytosol] + H+ [inner mitochondria] -> 17beta-estradiol-3,4-quinone [mitochondria] + H+ [mitochondria]. MAR02094, no gene assigned.
- 17beta-estradiol-2,3-quinone [cytosol] <-> 17beta-estradiol-2,3-quinone [mitochondria]. MAR02105, no gene assigned.
- 2-methyl-3-oxopropanoate [cytosol] <-> 2-methyl-3-oxopropanoate [mitochondria]. MAR03762, no gene assigned.
- methylmalonate [cytosol] <-> methylmalonate [mitochondria]. MAR03789, no gene assigned.
- L-glutamate 5-semialdehyde [cytosol] <-> L-glutamate 5-semialdehyde [mitochondria]. MAR03818, no gene assigned.
- H2O2 [cytosol] <-> H2O2 [mitochondria]. MAR03946, no gene assigned.
- aminoacetone [mitochondria] -> aminoacetone [cytosol]. MAR03954, no gene assigned.
- aminoacetone [extracellular] <-> aminoacetone [cytosol]. Assumed Passive Diffusion into Extracellular Space, no gene assigned.
- nicotinamide D-ribonucleotide [cytosol] <-> nicotinamide D-ribonucleotide [mitochondria]. MAR04266, no gene assigned.
- phenylacetaldehyde [cytosol] + H+ [inner mitochondria] -> H+ [mitochondria] + phenylacetaldehyde [mitochondria]. MAR04684, no gene assigned.
- phenylacetaldehyde [cytosol] <-> phenylacetaldehyde [mitochondria]. Intracellular Transport of Pacald, no gene assigned.
- pantetheine [cytosol] <-> pantetheine [mitochondria]. MAR04720, no gene assigned.
- N-pantothenoylcysteine [cytosol] <-> N-pantothenoylcysteine [mitochondria]. MAR04729, no gene assigned.
- protoporphyrinogen IX [cytosol] -> protoporphyrinogen IX [mitochondria]. MAR04754, encoded by ABCB6.
- protoporphyrin [cytosol] <-> protoporphyrin [mitochondria]. MAR04756, encoded by ABCB6.
- heme [cytosol] <-> heme [mitochondria]. MAR04760, encoded by ABCB6. PMID 17785948.
- dUMP [mitochondria] -> dUMP [cytosol]. MAR04850, no gene assigned. PMID 12657464, 14519855, 16194150.
- dUMP [cytosol] <-> dUMP [nucleus]. MAR07859, no gene assigned.
- CTP [cytosol] + dUMP [mitochondria] <-> CTP [mitochondria] + dUMP [cytosol]. MAR20151, encoded by SLC25A36. PMID 25320081.
- CDP [mitochondria] + CTP [cytosol] <-> CDP [cytosol] + CTP [mitochondria]. MAR20132, encoded by SLC25A36. PMID 25320081.
- CDP [cytosol] + UTP [mitochondria] <-> CDP [mitochondria] + UTP [cytosol]. MAR20152, encoded by SLC25A33. PMID 25320081.
- UTP [cytosol] <-> UTP [extracellular]. MAR04947, no gene assigned. PMID 179827, 9305892.
- UTP [cytosol] <-> UTP [nucleus]. MAR07796, encoded by (NUP160 and NUP133 and NUP37 and NUP98 and NUP107 and NUP43 and NUP85) or NUP50 or NUP188 or NUP93 or NUP88 or NUP155 or NUP153 or NUP214 or NUP210 or NUP42 or NUP54 or NUP58 or NUP210L or RANBP2 or NUP205 or NUP35 or NUP62CL or NUP62.
- CTP [cytosol] + UTP [mitochondria] <-> CTP [mitochondria] + UTP [cytosol]. MAR20146, encoded by SLC25A36 or SLC25A33. PMID 25320081.
- CMP [mitochondria] + CTP [cytosol] <-> CMP [cytosol] + CTP [mitochondria]. MAR20133, encoded by SLC25A36. PMID 25320081.
- CTP [cytosol] + dCTP [mitochondria] <-> CTP [mitochondria] + dCTP [cytosol]. MAR20134, encoded by SLC25A36. PMID 25320081.
- CTP [cytosol] + dCDP [mitochondria] <-> CTP [mitochondria] + dCDP [cytosol]. MAR20135, encoded by SLC25A36. PMID 25320081.
- CTP [cytosol] + dCMP [mitochondria] <-> CTP [mitochondria] + dCMP [cytosol]. MAR20136, encoded by SLC25A36. PMID 25320081.
- CTP [cytosol] + GTP [mitochondria] <-> CTP [mitochondria] + GTP [cytosol]. MAR20137, encoded by SLC25A36. PMID 25320081.
- CTP [cytosol] + GDP [mitochondria] <-> CTP [mitochondria] + GDP [cytosol]. MAR20138, encoded by SLC25A36. PMID 25320081.
- CTP [cytosol] + GMP [mitochondria] <-> CTP [mitochondria] + GMP [cytosol]. MAR20139, encoded by SLC25A36. PMID 25320081.
- CTP [cytosol] + dGTP [mitochondria] <-> CTP [mitochondria] + dGTP [cytosol]. MAR20140, encoded by SLC25A36. PMID 25320081.
- CTP [cytosol] + dGDP [mitochondria] <-> CTP [mitochondria] + dGDP [cytosol]. MAR20141, encoded by SLC25A36. PMID 25320081.
- CTP [cytosol] + dGMP [mitochondria] <-> CTP [mitochondria] + dGMP [cytosol]. MAR20142, encoded by SLC25A36. PMID 25320081.
- CTP [cytosol] + ITP [mitochondria] <-> CTP [mitochondria] + ITP [cytosol]. MAR20143, encoded by SLC25A36. PMID 25320081.
- CTP [cytosol] + IDP [mitochondria] <-> CTP [mitochondria] + IDP [cytosol]. MAR20144, encoded by SLC25A36. PMID 25320081.
- CTP [cytosol] + IMP [mitochondria] <-> CTP [mitochondria] + IMP [cytosol]. MAR20145, encoded by SLC25A36. PMID 25320081.
- CTP [cytosol] + UDP [mitochondria] <-> CTP [mitochondria] + UDP [cytosol]. MAR20147, encoded by SLC25A36. PMID 25320081.
- CTP [cytosol] + UMP [mitochondria] <-> CTP [mitochondria] + UMP [cytosol]. MAR20148, encoded by SLC25A36. PMID 25320081.
- CTP [cytosol] + dUTP [mitochondria] <-> CTP [mitochondria] + dUTP [cytosol]. MAR20149, encoded by SLC25A36. PMID 25320081.
- CTP [cytosol] + dUDP [mitochondria] <-> CTP [mitochondria] + dUDP [cytosol]. MAR20150, encoded by SLC25A36. PMID 25320081.
- CTP [cytosol] <-> CTP [mitochondria]. MAR20164, encoded by SLC25A36 or SLC25A33. PMID 25320081.
- ATP [mitochondria] + dUDP [cytosol] -> ATP [cytosol] + dUDP [mitochondria]. MAR06334, encoded by SLC25A19. PMID 14598172.
- dTDP [cytosol] + dUDP [mitochondria] <-> dTDP [mitochondria] + dUDP [cytosol]. MAR07808, encoded by SLC25A19.
- dGDP [cytosol] + dTDP [mitochondria] <-> dGDP [mitochondria] + dTDP [cytosol]. MAR07818, encoded by SLC25A19.
- dADP [mitochondria] + dGDP [cytosol] <-> dADP [cytosol] + dGDP [mitochondria]. MAR07806, encoded by SLC25A19.
- ATP [mitochondria] + dADP [cytosol] -> ATP [cytosol] + dADP [mitochondria]. MAR06332, encoded by SLC25A19. PMID 14598172.
- dADP [mitochondria] + dCDP [cytosol] <-> dADP [cytosol] + dCDP [mitochondria]. MAR07804, encoded by SLC25A19.
- ADP [mitochondria] + dADP [cytosol] -> ADP [cytosol] + dADP [mitochondria]. MAR06335, encoded by SLC25A19. PMID 14598172.
- dADP [cytosol] + dUDP [mitochondria] <-> dADP [mitochondria] + dUDP [cytosol]. MAR07812, encoded by SLC25A19.
- dADP [cytosol] + dTDP [mitochondria] <-> dADP [mitochondria] + dTDP [cytosol]. MAR07820, encoded by SLC25A19.
- dADP [mitochondria] + dUTP [cytosol] -> dADP [cytosol] + dUTP [mitochondria]. MAR07831, encoded by SLC25A19.
- dUTP [cytosol] + UTP [mitochondria] <-> dUTP [mitochondria] + UTP [cytosol]. MAR20163, encoded by SLC25A33. PMID 25320081.
- dCTP [cytosol] + UTP [mitochondria] <-> dCTP [mitochondria] + UTP [cytosol]. MAR20153, encoded by SLC25A33. PMID 25320081.
- dCDP [cytosol] + UTP [mitochondria] <-> dCDP [mitochondria] + UTP [cytosol]. MAR20154, encoded by SLC25A33. PMID 25320081.
- dCDP [cytosol] + dUDP [mitochondria] <-> dCDP [mitochondria] + dUDP [cytosol]. MAR07814, encoded by SLC25A19.
- dCDP [cytosol] + dTDP [mitochondria] <-> dCDP [mitochondria] + dTDP [cytosol]. MAR07822, encoded by SLC25A19.
- dCDP [mitochondria] + dGDP [cytosol] <-> dCDP [cytosol] + dGDP [mitochondria]. MAR07824, encoded by SLC25A19.
- ADP [mitochondria] + dCDP [cytosol] -> ADP [cytosol] + dCDP [mitochondria]. MAR07825, encoded by SLC25A19.
- dATP [cytosol] + dCDP [mitochondria] -> dATP [mitochondria] + dCDP [cytosol]. MAR07830, encoded by SLC25A19.
- ATP [mitochondria] + dCDP [cytosol] -> ATP [cytosol] + dCDP [mitochondria]. MAR07826, encoded by SLC25A19.
- dCDP [mitochondria] + dUTP [cytosol] -> dCDP [cytosol] + dUTP [mitochondria]. MAR07832, encoded by SLC25A19.

Subsystem: Transport reactions